Ubiquinone and other terpenoid-quinone biosynthesis in Nakamurella multipartita DSM 44233
Subsystem of KBase model GCF_000024365.1, a genome-scale metabolic model of Nakamurella multipartita DSM 44233. It holds 16 reactions and 13 genes.
The model file names no subsystems; reactions are grouped by the subsystem or pathway that their identifiers have in BiGG, VMH, KEGG or MetaCyc, so a group may be only a fragment of its pathway.

1. L-Tyrosine:2-oxoglutarate aminotransferase, EC 2.6.1.1, 2.6.1.5, 2.6.1.57
   2-Oxoglutarate + L-Tyrosine <-> L-Glutamate + p-hydroxyphenylpyruvate  (cytosol)
   Genes: (NAMU_RS05060 and NAMU_RS16815 and NAMU_RS04175 and NAMU_RS02575) or (NAMU_RS15615 and NAMU_RS01505)

2. 4-Hydroxyphenylpyruvate:oxygen oxidoreductase (hydroxylating,decarboxylating), EC 1.13.11.27
   O2 + p-hydroxyphenylpyruvate <-> CO2 + Homogentisate  (cytosol)
   Genes: NAMU_RS02620 and NAMU_RS20270

3. Chorismate hydroxymutase, EC 5.4.4.2, 5.4.99.6
   Chorismate <-> Isochorismate  (cytosol)
   Genes: NAMU_RS04840 or NAMU_RS04840

4. 2-succinyl-5-enolpyruvyl-6-hydroxy-3-cyclohexene-1-carboxylate synthase, EC 2.2.1.9
   2-Oxoglutarate + H+ + Isochorismate -> CO2 + 2-Succinyl-5-enolpyruvyl-6-hydroxy-3-cyclohexene-1-carboxylate  (cytosol)
   Genes: NAMU_RS04815

5. 2-succinyl-6-hydroxy-2,4-cyclohexadiene-1-carboxylate synthase, EC 4.2.99.20
   2-Succinyl-5-enolpyruvyl-6-hydroxy-3-cyclohexene-1-carboxylate -> Pyruvate + SHCHC  (cytosol)

6. (1R,6R)-6-hydroxy-2-succinylcyclohexa-2,4-diene-1-carboxylate hydrolyase (2-succinylbenzoate-forming), EC 4.2.1.113
   SHCHC -> H2O + Succinylbenzoate  (cytosol)
   Genes: NAMU_RS04745

7. O-Succinylbenzoate:CoA ligase (AMP-forming), EC 6.2.1.26
   ATP + CoA + Succinylbenzoate -> PPi + AMP + H+ + Succinylbenzoyl-CoA  (cytosol)
   Genes: NAMU_RS04690

8. O-Succinylbenzoyl-CoA 1,4-dihydroxy-2-naphthoate-lyase, EC 4.1.3.36
   Succinylbenzoyl-CoA -> CoA + 1-4-Dihydroxy-2-naphthoate  (cytosol)
   Genes: NAMU_RS04695

9. 4-(2-carboxyphenyl)-4-oxobutanoyl-CoA dehydratase (cyclizing), EC 4.1.3.36
   H+ + Succinylbenzoyl-CoA -> H2O + 1,4-Dihydroxy-2-naphthoyl-CoA  (cytosol)
   Genes: NAMU_RS04695

10. chorismate pyruvate-lyase (4-hydroxybenzoate-forming), EC 4.1.3.40
   Chorismate -> Pyruvate + 4-Hydroxybenzoate  (cytosol)

11. all-trans-octaprenyl-diphosphate:4-hydroxybenzoate 3-octaprenyltransferase, EC 2.5.1.-, 2.5.1.39
   4-Hydroxybenzoate + Farnesylfarnesylgeraniol -> PPi + H+ + 3-Octaprenyl-4-hydroxybenzoate  (cytosol)

12. 3-octaprenyl-4-hydroxybenzoate carboxy-lyase, EC 4.1.1.-
   H+ + 3-Octaprenyl-4-hydroxybenzoate -> CO2 + 2-Octaprenylphenol  (cytosol)

13. rxn03397_c0, EC 2.1.1.201
   S-Adenosyl-L-methionine + 2-Octaprenyl-6-methoxy-1,4-benzoquinone -> S-Adenosyl-homocysteine + H+ + 2-Octaprenyl-3-methyl-6-methoxy-1,4-benzoquinone  (cytosol)

14. 2-Octaprenyl-3-methyl-6-methoxy-1,4-benzoquinone ,NADPH2:oxygen oxidoreductase, EC 1.14.13.-
   NADPH + O2 + H+ + 2-Octaprenyl-3-methyl-6-methoxy-1,4-benzoquinone -> H2O + NADP + 2-Octaprenyl-3-methyl-5-hydroxy-6-methoxy-1,4-benzoquinone  (cytosol)

15. 3-demethylubiquinone-9 3-o-methyltransferase, EC 2.1.1.64
   S-Adenosyl-L-methionine + 2-Octaprenyl-3-methyl-5-hydroxy-6-methoxy-1,4-benzoquinone -> S-Adenosyl-homocysteine + H+ + Ubiquinone-8  (cytosol)

16. S-adenosyl-L-methionine:3-(all-trans-octaprenyl)benzene-1,2-diol 2-O-methyltransferase, EC 2.1.1.222
   S-Adenosyl-L-methionine + 2-Octaprenyl-6-hydroxyphenol -> S-Adenosyl-homocysteine + H+ + 2-Octaprenyl-6-methoxyphenol  (cytosol)